One subsystem of Path2Models BMID000000141922, a genome-scale metabolic model of Bifidobacterium breve (strain ACS-071-V-Sch8b): 8 reactions and 9 genes.
The model assigns no subsystems; reactions are grouped by the KEGG pathway of their KEGG reaction, so a group may be only a fragment of its pathway. Arrows are two-way because the pipeline did not curate directions.

1. Propane-1,2-diol:NAD+ oxidoreductase, EC 1.1.1.77
   H(+) + NADH(2-) + (S)-lactaldehyde <=> propane-1,2-diol + NAD(+)  (intracellular)
   Genes: HMPREF9228_1556
   KEGG R02257

2. 2-Hydroxybutyrate:NAD+ oxidoreductase, EC 1.1.1.27
   H(+) + NADH(2-) + 2-oxobutanoate <=> 2-hydroxybutyrate + NAD(+)  (intracellular)
   Genes: HMPREF9228_0596 or HMPREF9228_0865
   KEGG R01000

3. ATP:propanoate phosphotransferase, EC 2.7.2.1, 2.7.2.15
   ATP + propionate <=> propanoyl phosphate + ADP  (intracellular)
   Genes: HMPREF9228_1084
   KEGG R01353

4. propanoyl-CoA:phosphate propanoyltransferase, EC 2.3.1.8, 2.3.1.n10
   CoA + propanoyl phosphate <=> propionyl-CoA(4-) + phosphate  (intracellular)
   Genes: HMPREF9228_1083
   KEGG R00921

5. propanoyl-CoA:formate C-propanoyltransferase, EC 2.3.1.54
   formate + propionyl-CoA(4-) <=> CoA + 2-oxobutanoate  (intracellular)
   Genes: HMPREF9228_1065
   KEGG R06987

6. Acetyl-CoA:carbon-dioxide ligase (ADP-forming), EC 6.4.1.2
   H(+) + malonyl-CoA(5-) + ADP + phosphate <=> acetyl-CoA(4-) + ATP + bicarbonate  (intracellular)
   Genes: HMPREF9228_1798
   KEGG R00742

7. Succinate:CoA ligase (ADP-forming), EC 6.2.1.4, 6.2.1.5
   ADP + phosphate + succinyl-CoA(5-) <=> CoA + succinate(2-) + ATP  (intracellular)
   Genes: HMPREF9228_0839 or HMPREF9228_0840
   KEGG R00405

8. Succinate:CoA ligase (GDP-forming), EC 6.2.1.4
   H(+) + CoA + succinate(2-) + GTP <=> GDP(2-) + phosphate + succinyl-CoA(5-)  (intracellular)
   Genes: HMPREF9228_0839 or HMPREF9228_0840
   KEGG R00432

Subsystem: Propanoate metabolism